PJ (cumbof/muODE): L-methionine degradation I (to L-homocysteine)
Organism: an organism or community that the file does not name
4 reactions and 2 genes.

reaction | equation | compartment | EC | gene rule | PMID
rxn00126_c0: ATP:L-methionine S-adenosyltransferase | H2O + ATP + L-Methionine -> PPi + Phosphate + H+ + S-Adenosyl-L-methionine | cytosol | 2.5.1.6 | CP102285_1_2647 | -
rxn00141_c0: S-Adenosyl-L-homocysteine hydrolase | H2O + S-Adenosyl-homocysteine <-> Adenosine + Homocysteine | cytosol | 3.13.2.1 | CP102285_1_3380 | -
rxn03378_c0: Se-Adenosylselenohomocysteine hydrolase | H2O + Se-Adenosylselenohomocysteine <-> Adenosine + Selenohomocysteine | cytosol | 3.13.2.1 | CP102285_1_3380 | -
rxn03264_c0: ATP:L-selenomethione S-adenosyltransferase | H2O + ATP + Selenomethionine -> PPi + Phosphate + H+ + Se-Adenosylselenomethionine | cytosol | 2.5.1.6 | CP102285_1_2647 | -

Genes: CP102285_1_2647, CP102285_1_3380